archaetidylserine and archaetidylethanolamine biosynthesis in Ruminococcus flavefaciens
Subsystem of . (ModelSEED/MicrobiomeNotebooks), a genome-scale metabolic model of Ruminococcus flavefaciens. It holds 4 reactions.
The model file names no subsystems; reactions are grouped by the subsystem or pathway that their identifiers have in BiGG, VMH, KEGG or MetaCyc, so a group may be only a fragment of its pathway.

- (2S)-2,3-bis{[(3R,7R,11R)-3,7,11,15-tetramethylhexadecyl]oxy}propyl phosphate + CTP → 5'-O-[({[(2S)-2,3-bis{[(3R,7R,11R)-3,7,11,15-tetramethylhexadecyl]oxy}propoxy]phosphinato}oxy)phosphinato]cytidine + PPi in the cytosol. rxn44084_c0 (EC 2.7.7.67), no gene assigned.
- L-Serine + 5'-O-[({[(2S)-2,3-bis{[(3R,7R,11R)-3,7,11,15-tetramethylhexadecyl]oxy}propoxy]phosphinato}oxy)phosphinato]cytidine → CMP + H+ + (2S,8S,13R,17R,21R)-2-azaniumyl-13,17,21,25-tetramethyl-5-oxido-8-{[(3R,7R,11R)-3,7,11,15-tetramethylhexadecyl]oxy}-4,6,10-trioxa-5-phosphahexacosan-1-oate 5-oxide in the cytosol. rxn41413_c0 (EC 2.7.8.38), no gene assigned.
- H+ + (2S,8S,13R,17R,21R)-2-azaniumyl-13,17,21,25-tetramethyl-5-oxido-8-{[(3R,7R,11R)-3,7,11,15-tetramethylhexadecyl]oxy}-4,6,10-trioxa-5-phosphahexacosan-1-oate 5-oxide → CO2 + 2,3-O-phytanyl-sn-glycero-1-phosphoethanolamine in the cytosol. rxn45998_c0, no gene assigned.
- H+ + (2S,8S,12E,16E,20E)-2-azaniumyl-13,17,21,25-tetramethyl-5-oxido-8-{[(2E,6E,10E)-3,7,11,15-tetramethylhexadeca-2,6,10,14-tetraen-1-yl]oxy}-4,6,10-trioxa-5-phosphahexacosa-12,16,20,24-tetraen-1-oate 5-oxide → CO2 + 2,3-bis-O-geranylgeranyl-sn-glycero-1-phosphoethanolamine in the cytosol. archaetidylserine decarboxylase, no gene assigned.